One subsystem of EColiGenomeScale (ECGS) (klamt-lab/CommModelPy), a genome-scale metabolic model of an organism or community that the file does not name: 71 reactions.
The model file names no subsystems; reactions are grouped by the subsystem or pathway that their identifiers have in BiGG, VMH, KEGG or MetaCyc, so a group may be only a fragment of its pathway.

- Undecaprenyl-diphosphoN-acetylglucosamine-N-acetylmannosaminuronate-N-acetamido-4,6-dideoxy-D-galactose [cytosol] -> Undecaprenyl-diphosphoN-acetylglucosamine-N-acetylmannosaminuronate-N-acetamido-4,6-dideoxy-D-galactose [periplasm]. Enterobacterial common antigen transferase (flippase, cytoplasm to periplasm), no gene assigned.
- 2 Undecaprenyl-diphosphoN-acetylglucosamine-N-acetylmannosaminuronate-N-acetamido-4,6-dideoxy-D-galactose -> (enterobacterialcommonantigen)x2undecaprenyl-diphosphate + H+ + Undecaprenyldiphosphate in the periplasm. Enterobacterial common antigen polymerase, no gene assigned.
- (enterobacterialcommonantigen)x2undecaprenyl-diphosphate + Undecaprenyl-diphosphoN-acetylglucosamine-N-acetylmannosaminuronate-N-acetamido-4,6-dideoxy-D-galactose -> (enterobacterialcommonantigen)x3undecaprenyl-diphosphate + H+ + Undecaprenyldiphosphate in the periplasm. Enterobacterial common antigen polymerase, no gene assigned.
- (enterobacterialcommonantigen)x3undecaprenyl-diphosphate + Undecaprenyl-diphosphoN-acetylglucosamine-N-acetylmannosaminuronate-N-acetamido-4,6-dideoxy-D-galactose -> (enterobacterialcommonantigen)x4undecaprenyl-diphosphate + H+ + Undecaprenyldiphosphate in the periplasm. Enterobacterial common antigen polymerase, no gene assigned.
- coreoligosaccharidelipidA + (enterobacterialcommonantigen)x4undecaprenyl-diphosphate -> (enterobacterialcommonantigen)x4coreoligosaccharidelipidA + H+ + Undecaprenyldiphosphate in the periplasm. Enterobacterial common antigen (x4) O-antigen ligase, no gene assigned.
- ATP [cytosol] + H2O [cytosol] + (enterobacterialcommonantigen)x4coreoligosaccharidelipidA [periplasm] -> ADP [cytosol] + H+ [cytosol] + Phosphate [cytosol] + (enterobacterialcommonantigen)x4coreoligosaccharidelipidA [extracellular space]. Enterobacterial common antigen (x4) core oligosaccharide lipid A transport via ABC system (periplasm to extracellular), no gene assigned.
- coreoligosaccharidelipidA + Undecaprenyldiphosphate -> coreoligosaccharidelipidAdiphosphate + Undecaprenylphosphate in the periplasm. Lipid A core kinase, no gene assigned.
- ATP [cytosol] + H2O [cytosol] + coreoligosaccharidelipidAdiphosphate [periplasm] -> ADP [cytosol] + H+ [cytosol] + Phosphate [cytosol] + coreoligosaccharidelipidAdiphosphate [extracellular space]. Core oligosaccharide lipid A diphosphate transport via ABC system (periplasm to extracellular), no gene assigned.
- Undecaprenylphosphate [periplasm] -> Undecaprenylphosphate [cytosol]. Undecaprenyl phosphate transport (cytoplasm to periplasm), no gene assigned.
- Undecaprenylphosphate + uridine5##-diphospho-{beta}-4-deoxy-4-formamido-L-arabinose -> undecaprenylphosphate-4-amino-4-formyl-L-arabinose + UDP in the cytosol. Undecaprenyl phosphate-L-Ara4FN transferase, no gene assigned.
- H2O + undecaprenylphosphate-4-amino-4-formyl-L-arabinose -> Formate + undecaprenylphosphate-4-amino-4-deoxy-L-arabinose in the cytosol. Undecaprenyl phosphate-L-Ara4FN formylase, no gene assigned.
- undecaprenylphosphate-4-amino-4-deoxy-L-arabinose [cytosol] -> undecaprenylphosphate-4-amino-4-deoxy-L-arabinose [periplasm]. Transport (cytoplasm to periplasm), no gene assigned.
- coreoligosaccharidelipidA + undecaprenylphosphate-4-amino-4-deoxy-L-arabinose -> 4-Amino-4-deoxy-L-arabinosemodifiedcoreoligosaccharidelipidA + Undecaprenylphosphate in the periplasm. LA4NTpp, no gene assigned.
- ATP [cytosol] + H2O [cytosol] + 4-Amino-4-deoxy-L-arabinosemodifiedcoreoligosaccharidelipidA [periplasm] -> ADP [cytosol] + H+ [cytosol] + Phosphate [cytosol] + 4-Amino-4-deoxy-L-arabinosemodifiedcoreoligosaccharidelipidA [extracellular space]. Arabinose modified core oligosaccharide lipid A transport via ABC system (periplasm to extracellular), no gene assigned.
- ATP [cytosol] + H2O [cytosol] + KDO(2)-lipidIV(A) [periplasm] -> ADP [cytosol] + H+ [cytosol] + Phosphate [cytosol] + KDO(2)-lipidIV(A) [extracellular space]. KDO(2)-lipid IV A transport via ABC system (periplasm to extracellular), no gene assigned.
- D-Arabinose5-phosphate + H2O + Phosphoenolpyruvate -> 3-Deoxy-D-manno-octulosonate8-phosphate + Phosphate in the cytosol. 3-deoxy -D-manno-octulosonic -acid 8-phosphate synthase (EC 2.5.1.55), no gene assigned.
- H2O + 3-Deoxy-D-manno-octulosonate8-phosphate -> 3-Deoxy-D-manno-2-octulosonate + Phosphate in the cytosol. 3-deoxy-manno-octulosonate-8-phosphatase (EC 3.1.3.45), no gene assigned.
- CTP + 3-Deoxy-D-manno-2-octulosonate -> CMP-3-deoxy-D-manno-octulosonate + Diphosphate in the cytosol. 3-deoxy-manno-octulosonate cytidylyltransferase (EC 2.7.7.38), no gene assigned.
- CMP-3-deoxy-D-manno-octulosonate + 2,3,2#3#-Tetrakis(beta-hydroxymyristoyl)-D-glucosaminyl-1,6-beta-D-glucosamine1,4#-bisphosphate -> CMP + H+ + KDO-lipidIV(A) in the cytosol. 3-deoxy-D-manno-octulosonic acid transferase (EC 2.4.99.12), no gene assigned.
- CMP-3-deoxy-D-manno-octulosonate + KDO-lipidIV(A) -> CMP + H+ + KDO(2)-lipidIV(A) in the cytosol. 3-deoxy-D-manno-octulosonic acid transferase (EC 2.4.99.13), no gene assigned.
- Dodecanoyl-ACP(n-C12:0ACP) + KDO(2)-lipidIV(A) -> acylcarrierprotein + KDO(2)-lipidIV(A)withlaurate in the cytosol. Endotoxin Synthesis (lauroyl transferase) (EC 2.3.1.241), no gene assigned.
- (R)-3-Hydroxytetradecanoyl-[acyl-carrierprotein] + UDP-N-acetyl-D-glucosamine <-> acylcarrierprotein + UDP-3-O-(3-hydroxytetradecanoyl)-N-acetylglucosamine in the cytosol. UDP-N-acetylglucosamine acyltransferase (EC 2.3.1.129), no gene assigned.
- H2O + UDP-3-O-(3-hydroxytetradecanoyl)-N-acetylglucosamine -> Acetate + UDP-3-O-(3-hydroxytetradecanoyl)-D-glucosamine in the cytosol. UDP-3-O-acetylglucosamine deacetylase (EC 3.5.1.108), no gene assigned.
- (R)-3-Hydroxytetradecanoyl-[acyl-carrierprotein] + UDP-3-O-(3-hydroxytetradecanoyl)-D-glucosamine -> acylcarrierprotein + H+ + UDP-2,3-bis(3-hydroxytetradecanoyl)glucosamine in the cytosol. UDP-3-O-(3-hydroxymyristoyl)glucosamine acyltransferase (EC 2.3.1.191), no gene assigned.
- 2,3-Bis(3-hydroxytetradecanoyl)-beta-D-glucosaminyl1-phosphate + UDP-2,3-bis(3-hydroxytetradecanoyl)glucosamine -> H+ + LipidADisaccharide + UDP in the cytosol. Lipid A disaccaride synthase (EC 2.4.1.182), no gene assigned.
- ATP + LipidADisaccharide -> ADP + H+ + 2,3,2#3#-Tetrakis(beta-hydroxymyristoyl)-D-glucosaminyl-1,6-beta-D-glucosamine1,4#-bisphosphate in the cytosol. Tetraacyldisaccharide 4'kinase (EC 2.7.1.130), no gene assigned.
- H2O + UDP-2,3-bis(3-hydroxytetradecanoyl)glucosamine -> 2 H+ + 2,3-Bis(3-hydroxytetradecanoyl)-beta-D-glucosaminyl1-phosphate + UMP in the cytosol. UDP-sugar hydrolase (EC 3.6.1.54), no gene assigned.
- KDO(2)-lipidIV(A)withlaurate + Myristoyl-ACP(n-C14:0ACP) -> acylcarrierprotein + KDO(2)-lipid(A) in the cytosol. Endotoxin Synthesis (myristoyl transferase) (EC 2.3.1.243), no gene assigned.
- ADP-L-glycero-D-manno-heptose + KDO(2)-lipid(A) -> ADP + H+ + heptosyl-kdo2-lipidA in the cytosol. Heptosyltransferase I (LPS core synthesis) (EC 2.4), no gene assigned.
- ADP-L-glycero-D-manno-heptose + heptosyl-kdo2-lipidA -> ADP + H+ + heptosyl-heptosyl-kdo2-lipidA in the cytosol. Heptosyltransferase II (LPS core synthesis) (EC 2), no gene assigned.
- ATP + heptosyl-heptosyl-kdo2-lipidA -> ADP + H+ + phospho-heptosyl-heptosyl-kdo2-lipidA in the cytosol. LPS heptose kinase I (LPS core synthesis), no gene assigned.
- ADP-L-glycero-D-manno-heptose + phospho-heptosyl-heptosyl-kdo2-lipidA -> ADP + H+ + heptosyl-phospho-heptosyl-heptosyl-kdo2-lipidA in the cytosol. Heptosyltransferase III (LPS core synthesis), no gene assigned.
- ATP + heptosyl-phospho-heptosyl-heptosyl-kdo2-lipidA -> ADP + H+ + phospho-heptosyl-phospho-heptosyl-heptosyl-kdo2-lipidA in the cytosol. LPS heptose kinase II (LPS core synthesis), no gene assigned.
- CMP-3-deoxy-D-manno-octulosonate + phospho-heptosyl-phospho-heptosyl-heptosyl-kdo2-lipidA -> CMP + H+ + kdo-phospho-heptosyl-phospho-heptosyl-heptosyl-kdo2-lipidA in the cytosol. 3-deoxy-D-manno-octulosonic acid transferase III (LPS core biosynthesis), no gene assigned.
- dTDP-L-rhamnose + kdo-phospho-heptosyl-phospho-heptosyl-heptosyl-kdo2-lipidA -> dTDP + H+ + innercoreoligosaccharidelipidA(Ecoli) in the cytosol. Rhamnosyltransferase I (LPS core biosynthesis), no gene assigned.
- innercoreoligosaccharidelipidA(Ecoli) + UDPglucose -> glucosyl-innercoreoligosaccharidelipidA + H+ + UDP in the cytosol. Glucosyltransferase I (LPS core synthesis), no gene assigned.
- glucosyl-innercoreoligosaccharidelipidA + UDPglucose -> galactosyl-glucosyl-innercoreoligosaccharidelipidA + H+ + UDP in the cytosol. Galactosyltransferase I (LPS core synthesis), no gene assigned.
- galactosyl-glucosyl-innercoreoligosaccharidelipidA + UDPglucose -> glucosyl-galactosyl-glucosyl-innercoreoligosaccharidelipidA + H+ + UDP in the cytosol. Glucosyltransferase II (LPS core synthesis), no gene assigned.
- glucosyl-galactosyl-glucosyl-innercoreoligosaccharidelipidA + UDPglucose -> glucosyl-glucosyl-galactosyl-glucosyl-innercoreoligosaccharidelipidA + H+ + UDP in the cytosol. Glucosyltransferase III (LPS core synthesis), no gene assigned.
- ADP-L-glycero-D-manno-heptose + glucosyl-glucosyl-galactosyl-glucosyl-innercoreoligosaccharidelipidA -> ADP + coreoligosaccharidelipidA + H+ in the cytosol. Heptosyltransferase IV (LPS core synthesis) (EC 2.4.1.56), no gene assigned.
- ATP [cytosol] + coreoligosaccharidelipidA [cytosol] + H2O [cytosol] -> ADP [cytosol] + H+ [cytosol] + Phosphate [cytosol] + coreoligosaccharidelipidA [periplasm]. Core oligosaccharide lipid A transport via ABC system, no gene assigned.
- ATP [cytosol] + H2O [cytosol] + coreoligosaccharidelipidA [periplasm] -> ADP [cytosol] + H+ [cytosol] + Phosphate [cytosol] + coreoligosaccharidelipidA [extracellular space]. Core oligosaccharide lipid A transport via ABC system (periplasm to extracellular), no gene assigned.
- coreoligosaccharidelipidA + H+ + Hexadecanoate(n-C16:0) -> H2O + hepta-acylatedcoreoligosaccharidelipidA(E.coli) in the extracellular space. Core oligosaccharide lipid A:hexadecanoate transferase (n-C16:0) (extracellular membrane), no gene assigned.
- coreoligosaccharidelipidA + (O16antigen)x4undecaprenyldiphosphate -> H+ + (O16antigen)x4coreoligosaccharidelipidA + Undecaprenyldiphosphate in the periplasm. O16 anitgen (x4) ligase, no gene assigned.
- ATP [cytosol] + H2O [cytosol] + (O16antigen)x4coreoligosaccharidelipidA [periplasm] -> ADP [cytosol] + H+ [cytosol] + Phosphate [cytosol] + (O16antigen)x4coreoligosaccharidelipidA [extracellular space]. O16 antigen (x4) core oligosaccharide lipid A transport via ABC system (periplasm to extracellular), no gene assigned.
- ATP [cytosol] + H2O [cytosol] + KDO(2)-lipid(A) [cytosol] -> ADP [cytosol] + H+ [cytosol] + Phosphate [cytosol] + KDO(2)-lipid(A) [periplasm]. Lipid A transport via ABC system, no gene assigned.
- ATP [cytosol] + H2O [cytosol] + KDO(2)-lipid(A) [periplasm] -> ADP [cytosol] + H+ [cytosol] + Phosphate [cytosol] + KDO(2)-lipid(A) [extracellular space]. Lipid A transport via ABC system (periplasm to extracellular), no gene assigned.
- H+ + Hexadecanoate(n-C16:0) + KDO(2)-lipid(A) -> H2O + hepta-acylatedKDO(2)-lipid(A) in the extracellular space. Lipid A:hexadecanoate transferase (n-C16:0) (extracellular membrane), no gene assigned.
- KDO(2)-lipid(A) + phosphatidylethanolamine(dihexadec-9enoyl,n-C16:1) -> 1,2-Diacyl-sn-glycerol(dihexadec-9-enoyl,n-C16:1) + phosphoethanolamineKDO(2)-lipid(A) in the periplasm. Phosphoethanolamine transferase (c-C16:1), no gene assigned.
- ATP [cytosol] + H2O [cytosol] + phosphoethanolamineKDO(2)-lipid(A) [periplasm] -> ADP [cytosol] + H+ [cytosol] + Phosphate [cytosol] + phosphoethanolamineKDO(2)-lipid(A) [extracellular space]. Phosphoethanolamine lipid A transport via ABC system (periplasm to extracellular), no gene assigned.
- KDO(2)-lipid(A) + phosphatidylethanolamine(dioctadec-11-enoyl,n-C18:1) -> 1,2-Diacyl-sn-glycerol(dioctadec-11-enoyl,n-C18:1) + phosphoethanolamineKDO(2)-lipid(A) in the periplasm. Phosphoethanolamine transferase (c-C16:1), no gene assigned.
- cis-hexadec-9-enoyl-[acyl-carrierprotein](n-C16:1) + KDO(2)-lipidIV(A) -> acylcarrierprotein + KDO(2)-lipidIV(A)withpalmitoleoyl in the cytosol. Endotoxin Synthesis (palmitoleoyl ACP), no gene assigned.
- KDO(2)-lipidIV(A)withpalmitoleoyl + Myristoyl-ACP(n-C14:0ACP) -> acylcarrierprotein + coldadaptedKDO(2)-lipid(A) in the cytosol. Endotoxin Synthesis (myristoyl transferase), no gene assigned.
- ATP [cytosol] + H2O [cytosol] + coldadaptedKDO(2)-lipid(A) [cytosol] -> ADP [cytosol] + H+ [cytosol] + Phosphate [cytosol] + coldadaptedKDO(2)-lipid(A) [periplasm]. Lipid (cold) A transport via ABC system, no gene assigned.
- ATP [cytosol] + H2O [cytosol] + coldadaptedKDO(2)-lipid(A) [periplasm] -> ADP [cytosol] + H+ [cytosol] + Phosphate [cytosol] + coldadaptedKDO(2)-lipid(A) [extracellular space]. Cold lipid A transport via ABC system (periplasm to extracellular), no gene assigned.
- Acetyl-CoA + rhamanosyl-N-acetylglucosamyl-undecaprenyldiphosphate -> O-acetyl-rhamanosyl-N-acetylglucosamyl-undecaprenyldiphosphate + CoenzymeA in the cytosol. Rhamanosyl-N-acetylglucosamyl-undecaprenyl diphosphate O-acetyltransferase (LPS O16 antigen biosynthesis), no gene assigned.
- O-acetyl-rhamanosyl-N-acetylglucosamyl-undecaprenyldiphosphate + UDPglucose -> glucosyl-O-acetyl-rhamanosyl-N-acetylglucosamyl-undecaprenyldiphosphate + H+ + UDP in the cytosol. Glucosyltransferase I (LPS O16 antigen biosynthesis), no gene assigned.
- glucosyl-O-acetyl-rhamanosyl-N-acetylglucosamyl-undecaprenyldiphosphate + UDP-D-galacto-1,4-furanose -> galactofuranosyl-glucosyl-O-acetyl-rhamanosyl-N-acetylglucosamyl-undecaprenyldiphosphate + H+ + UDP in the cytosol. Galactofuranosyltransferase (LPS O16 antigen biosynthesis), no gene assigned.
- galactofuranosyl-glucosyl-O-acetyl-rhamanosyl-N-acetylglucosamyl-undecaprenyldiphosphate + UDPglucose -> H+ + O16antigenundecaprenyldiphosphate + UDP in the cytosol. Glucosyltransferase II (LPS O16 antigen biosynthesis), no gene assigned.
- O16antigenundecaprenyldiphosphate [cytosol] -> O16antigenundecaprenyldiphosphate [periplasm]. O16 antigen (flippase, cytoplasm to periplasm), no gene assigned.
- 2 O16antigenundecaprenyldiphosphate -> H+ + (O16antigen)x2undecaprenyldiphosphate + Undecaprenyldiphosphate in the periplasm. O16 antigen polymerase, no gene assigned.
- (O16antigen)x2undecaprenyldiphosphate + O16antigenundecaprenyldiphosphate -> H+ + (O16antigen)x3undecaprenyldiphosphate + Undecaprenyldiphosphate in the periplasm. O16 antigen polymerase, no gene assigned.
- (O16antigen)x3undecaprenyldiphosphate + O16antigenundecaprenyldiphosphate -> H+ + (O16antigen)x4undecaprenyldiphosphate + Undecaprenyldiphosphate in the periplasm. O16 antigen polymerase, no gene assigned.
- Sedoheptulose7-phosphate -> D-Glycero-D-manno-heptose7-phosphate in the cytosol. Sedoheptulose 7-phosphate isomerase (EC 5.3.1.28), no gene assigned.
- ATP + D-Glycero-D-manno-heptose7-phosphate -> ADP + D-Glycero-D-manno-heptose1,7-bisphosphate + H+ in the cytosol. D-glycero-D-manno-heptose 7-phosphate kinase, no gene assigned.
- D-Glycero-D-manno-heptose1,7-bisphosphate + H2O -> D-Glycero-D-manno-heptose1-phosphate + Phosphate in the cytosol. D-glycero-D-manno-heptose 1,7-bisphosphate phosphatase, no gene assigned.
- ATP + D-Glycero-D-manno-heptose1-phosphate + H+ -> ADP-D-glycero-D-manno-heptose + Diphosphate in the cytosol. D-glycero-D-manno-hepose 1-phosphate adenyltransferase (EC 2.7.7.70), no gene assigned.
- ADP-D-glycero-D-manno-heptose -> ADP-L-glycero-D-manno-heptose in the cytosol. ADP-D-glycero-D-manno-heptose epimerase (EC 5.1.3.20), no gene assigned.
- Nicotinamideadeninedinucleotide + UDP-D-glucuronate -> CO2 + Nicotinamideadeninedinucleotide-reduced + UDP-4-keto-pyranose in the cytosol. UDP-glucuronate C-4'' decarboxylase (EC 1.1.1.305), no gene assigned.
- L-Glutamate + UDP-4-keto-pyranose <-> 2-Oxoglutarate + uridine5##-diphospho-{beta}-4-deoxy-4-amino-L-arabinose in the cytosol. UDP-4''-ketopentose:UDP-4-amino-4-deoxy-L-arabinose aminotransferase (EC 2.6.1.87), no gene assigned.
- 10-Formyltetrahydrofolate + uridine5##-diphospho-{beta}-4-deoxy-4-amino-L-arabinose -> H+ + 5,6,7,8-Tetrahydrofolate + uridine5##-diphospho-{beta}-4-deoxy-4-formamido-L-arabinose in the cytosol. UDP-L-Ara4N formyltransferase (EC 2.1.2.13), no gene assigned.

Subsystem: Lipopolysaccharide Biosynthesis / Recycling